Pathway: Nitrogen cycle - Faucicola osloensis
KEGG pathway mos01310
Organism: Faucicola osloensis (Prokaryotes > Bacteria > other Gammaproteobacteria > Faucicola)
Derived from the reference map by orthology, which does not show that the pathway is active here.
Class: Pathway map

This map is essentially the same as map00910 Nitrogen metabolism, but an emphasis here is how chemical compounds are transformed as a biogeochemical cycle and how different microorganisms are involved in specific transformation processes represented by KEGG module M numbers. They include: nitrogen fixation of converting atmospheric nitrogen to ammonia by diazotrophs, such as Rhizobium and Klebsiella, nitrification or oxidation of ammonia to nitrite and nitrate by denitrifying bacteria, such as Nitrosospira, denitrification or reduction of nitrate ultimately to molecular nitrogen by denitrifying bacteria, such as Pseudomonas, dissimilatory nitrate reduction from nitrate to ammonia by many bacteria including Enterobacteria, and annamox or anaerobic ammonium oxidation for conversion of nitrite and ammonium ion directly to molecular nitrogen by certain Planctomycetota. In the nitrogen cycle, eukaryotes are involved only in the energy-consuming assimilatory nitrate reduction. More details of organism groups responsible for each transformation step can be viewed from Taxonomy mapping.

## Assimilatory nitrate reduction, nitrate => ammonia (module M00531, partly present)
1. Nitrate => Nitrite. Nitrite + Acceptor + H2O <=> Nitrate + Reduced acceptor (R00798, EC 1.7.99.-). Catalysed by assimilatory nitrate reductase catalytic subunit: AXE82_09235.
2. Nitrite => Ammonia. Ammonia + 3 NAD+ + 2 H2O <=> Nitrite + 3 NADH + 3 H+ (R00787, EC 1.7.1.15, 1.7.1.4). Catalysed by nitrite reductase (NADH) large subunit: AXE82_09215; nitrite reductase (NADH) small subunit: nirD (AXE82_09210); nitrite reductase [NAD(P)H] large subunit: AXE82_09230. Alternatively: Ammonia + 3 NADP+ + 2 H2O <=> Nitrite + 3 NADPH + 3 H+ (R00789, EC 1.7.1.4). Catalysed by nitrite reductase [NAD(P)H] large subunit: AXE82_09230.
